One subsystem of KBase model GCF_000648515.1, a genome-scale metabolic model of Citrobacter freundii CFNIH1: 15 reactions and 11 genes.
The model file names no subsystems; reactions are grouped by the subsystem or pathway that their identifiers have in BiGG, VMH, KEGG or MetaCyc, so a group may be only a fragment of its pathway.

1. 5,6,7,8-tetrahydrobiopterin:NAD+ oxidoreductase, EC 1.5.1.34, 1.6.99.7
   NADH + H+ + Dihydrobiopterin <=> NAD + Tetrahydrobiopterin  (cytosol)
   Genes: CFNIH1_RS12790

2. 5,6,7,8-tetrahydrobiopterin:NADP+ oxidoreductase, EC 1.5.1.34
   NADPH + H+ + Dihydrobiopterin <=> NADP + Tetrahydrobiopterin  (cytosol)
   Genes: CFNIH1_RS12790

3. chorismate:L-glutamine aminotransferase, EC 2.6.1.85
   L-Glutamine + Chorismate <=> L-Glutamate + ADC  (cytosol)
   Genes: CFNIH1_RS04485 or CFNIH1_RS18640 or CFNIH1_RS19570

4. 7,8-dihydropteroate:L-glutamate ligase (ADP-forming), EC 6.3.2.12, 6.3.2.17
   ATP + L-Glutamate + Dihydropteroate => ADP + Phosphate + H+ + Dihydrofolate  (cytosol)
   Genes: CFNIH1_RS22760

5. Tetrahydrofolate:L-glutamate gamma-ligase (ADP-forming), EC 6.3.2.17
   ATP + L-Glutamate + Tetrahydrofolate => ADP + Phosphate + H+ + THF-L-glutamate  (cytosol)
   Genes: CFNIH1_RS22760

6. 4-amino-4-deoxychorismate pyruvate-lyase, EC 4.1.3.38
   ADC => Pyruvate + H+ + ABEE  (cytosol)
   Genes: CFNIH1_RS15260

7. 2-amino-4-hydroxy-6-hydroxymethyl-7,8-dihydropteridine-diphosphate:4-aminobenzoate 2-amino-4-hydroxydihydropteridine-6-methenyltransferase, EC 2.5.1.15
   ABEE + 2-Amino-4-hydroxy-6-hydroxymethyl-7-8-dihydropteridinediphosphate => PPi + H+ + Dihydropteroate  (cytosol)
   Genes: CFNIH1_RS03080

8. 2-amino-4-hydroxy-6-hydroxymethyl-7,8-dihydropteridine:4-aminobenzoate 2-amino-4-hydroxydihydropteridine-6-methenyltransferase, EC 2.5.1.15
   ABEE + 6-hydroxymethyl dihydropterin <=> H2O + Dihydropteroate  (cytosol)
   Genes: CFNIH1_RS03080

9. GTP 8,9-hydrolase, EC 3.5.4.16
   H2O + GTP => Formamidopyrimidine nucleoside triphosphate  (cytosol)
   Genes: CFNIH1_RS21710

10. formamidopyrimidine nucleoside triphosphate amidohydrolase, EC 3.5.4.16
   H2O + Formamidopyrimidine nucleoside triphosphate <=> Formate + H+ + 2,5-Diaminopyrimidine nucleoside triphosphate  (cytosol)
   Genes: CFNIH1_RS21710

11. 2,5-Diaminopyrimidine nucleoside triphosphate mutase, EC 3.5.4.16
   2,5-Diaminopyrimidine nucleoside triphosphate <=> 2,5-Diamino-6-(5'-triphosphoryl-3',4'-trihydroxy-2'-oxopentyl)- amino-4-oxopyrimidine  (cytosol)
   Genes: CFNIH1_RS21710

12. 2-Amino-4-hydroxy-6-(erythro-1,2,3-trihydroxypropyl) dihydropteridine triphosphate hydrolase, EC 3.5.4.16
   2,5-Diamino-6-(5'-triphosphoryl-3',4'-trihydroxy-2'-oxopentyl)- amino-4-oxopyrimidine => H2O + 7,8-Dihydroneopterin 3'-triphosphate  (cytosol)
   Genes: CFNIH1_RS21710

13. 2-Amino-4-hydroxy-6-(erythro-1,2,3-trihydroxypropyl) dihydropteridine triphosphate phosphohydrolase (alkaline optimum), EC 3.1.3.1
   3 H2O + 7,8-Dihydroneopterin 3'-triphosphate => 3 Phosphate + 3 H+ + Dihydroneopterin  (cytosol)
   Genes: CFNIH1_RS11810

14. 2-amino-4-hydroxy-6-(D-erythro-1,2,3-trihydroxypropyl)-7,8-dihydropteridine glycolaldehyde-lyase, EC 4.1.2.25
   Dihydroneopterin <=> Glycolaldehyde + 6-hydroxymethyl dihydropterin  (cytosol)
   Genes: CFNIH1_RS02455

15. ATP:2-amino-4-hydroxy-6-hydroxymethyl-7,8-dihydropteridine 6'-pyrophosphotransferase, EC 2.7.6.3
   ATP + 6-hydroxymethyl dihydropterin <=> AMP + H+ + 2-Amino-4-hydroxy-6-hydroxymethyl-7-8-dihydropteridinediphosphate  (cytosol)
   Genes: CFNIH1_RS10240

Subsystem: Folate biosynthesis